214851.71 (emmamglass/ProbioticsAndWomensHealth): Sphingolipid metabolism
Organism: Subdoligranulum variabile
3 reactions and 12 genes.
The model file names no subsystems; reactions are grouped by the subsystem or pathway that their identifiers have in BiGG, VMH, KEGG or MetaCyc, so a group may be only a fragment of its pathway.
Gene identifiers with a prefix, such as rho:RHOM_11405, appear to be sequence matches in KEGG and can belong to other species.

1. R06099, EC 3.2.1.23
   LacCer + H2O ⇌ alpha-D-Galactose + Glucocerebroside  (cytosol)
   Genes: rho:RHOM_11405 or fpa:FPR_25460 or ttj:TTHB032 or fpr:FP2_10480 or axl:AXY_22760 or fpal:HYN49_04050 or era:ERE_00680 or lrs:PX52LOC_03356 or lacy:A4V08_29015

2. Digalactosylceramide galactohydrolase, EC 3.2.1.22
   Digalactosylceramide + H2O ⇌ Cerebroside + beta D-Galactose  (cytosol)
   Genes: fpra:CG447_05440 or lcy:LC20004_10345

3. Sulfatide sulfohydrolase, EC 3.1.6.1, 3.1.6.8
   Sulfatide + H2O ⇌ Sulfate + H+ + Cerebroside  (cytosol)
   Genes: vir:X953_15095

Genes: rho:RHOM_11405, fpa:FPR_25460, ttj:TTHB032, fpr:FP2_10480, axl:AXY_22760, fpal:HYN49_04050, era:ERE_00680, lrs:PX52LOC_03356, lacy:A4V08_29015, fpra:CG447_05440, lcy:LC20004_10345, vir:X953_15095